Glycolysis/gluconeogenesis in Staphylococcus aureus subsp aureus C101
Subsystem of AGORA2 Staphylococcus aureus subsp aureus C101, a genome-scale metabolic model of Staphylococcus aureus subsp aureus C101, version 2.01. It holds 32 reactions and 31 genes.

reaction | equation | compartment | EC | gene rule | PMID
6PHBG: 6-phospho-beta-glucosidase | H2O + Salicin 6-phosphate => 2-(Hydroxymethyl)phenol + D-Glucose 6-phosphate | cytosol | 3.2.1.86 | SARG_RS06395 | -
G6PI: alpha-D-Glucose 6-phosphate ketol-isomerase | D-Glucose 6-phosphate <=> beta-D-glucose 6-phosphate | cytosol | 5.3.1.9 | SARG_RS09400 | -
G6PI3: beta-D-Glucose 6-phosphate ketol-isomerase | beta-D-glucose 6-phosphate <=> D-Fructose 6-phosphate | cytosol | 5.3.1.9 | SARG_RS09400 | -
PFK: Phosphofructokinase | ATP + D-Fructose 6-phosphate => ADP + D-Fructose 1,6-bisphosphate + H+ | cytosol | 2.7.1.11 | 585149.6.1866_22.peg | -
FBA: Fructose-Bisphosphate Aldolase | D-Fructose 1,6-bisphosphate <=> Dihydroxyacetone phosphate + Glyceraldehyde 3-phosphate | cytosol | 4.1.2.13 | 585149.6.2298_5.peg or 585149.6.83_4.peg | -
TPI: Triose-Phosphate Isomerase | Dihydroxyacetone phosphate <=> Glyceraldehyde 3-phosphate | cytosol | 5.3.1.1 | 585149.6.913_45.peg | -
GAPD: Glyceraldehyde-3-Phosphate Dehydrogenase | Glyceraldehyde 3-phosphate + NAD+ + phosphate <=> 3-Phospho-D-glyceroyl phosphate + H+ + NADH | cytosol | 1.2.1.12, 1.2.1.59 | - | -
ACYP: Acylphosphatase | 3-Phospho-D-glyceroyl phosphate + H2O => 3-Phospho-D-glycerate + H+ + phosphate | cytosol | 3.6.1.7 | SARG_RS11695 | -
PGK: Phosphoglycerate Kinase | 3-Phospho-D-glycerate + ATP <=> 3-Phospho-D-glyceroyl phosphate + ADP | cytosol | 2.7.2.3 | 585149.6.912_30.peg | -
PGM: Phosphoglycerate Mutase | D-Glycerate 2-phosphate <=> 3-Phospho-D-glycerate | cytosol | 5.4.2.1, 5.4.2.11, 5.4.2.12 | 585149.6.2599_33.peg or 585149.6.914_34.peg | -
FBP: Fructose-Bisphosphatase | D-Fructose 1,6-bisphosphate + H2O => D-Fructose 6-phosphate + phosphate | cytosol | 3.1.3.11 | 585149.6.2698_9.peg | -
PGI: Glucose-6-Phosphate Isomerase | D-Glucose 6-phosphate <=> D-Fructose 6-phosphate | cytosol | 5.3.1.9 | 585149.6.1027_27.peg | -
PGMT: Phosphoglucomutase | D-Glucose 1-phosphate <=> D-Glucose 6-phosphate | cytosol | 5.4.2.2, 5.4.2.5, 5.4.2.8 | - | -
6PHBG2: Salicin 6 phosphate glucohydrolase | H2O + Salicin 6-phosphate => 2-(Hydroxymethyl)phenol + beta-D-glucose 6-phosphate | cytosol | 3.2.1.86 | SARG_RS06395 | -
AB6PGH: Arbutin 6-phosphate glucohydrolase | Arbutin 6-phosphate + H2O => D-Glucose 6-phosphate + Hydroquinone | cytosol | 3.2.1.86 | SARG_RS06395 | -
AB6PGH2: Arbutin 6-phosphate glucohydrolase | Arbutin 6-phosphate + H2O => beta-D-glucose 6-phosphate + Hydroquinone | cytosol | 3.2.1.86 | SARG_RS06395 | -
ALCD2x: alcohol dehydrogenase (ethanol) | Ethanol + NAD+ <=> Acetaldehyde + H+ + NADH | cytosol | 1.1.1.1, 1.1.1.71 | SARG_RS07970 or SARG_RS05845 | -
ALDD2x: Aldehyde Dehydrogenase (Acetaldehyde, NAD) | Acetaldehyde + H2O + NAD+ => Acetate + 2 H+ + NADH | cytosol | 1.2.1.3, 1.2.1.5 | SARG_RS15545 or SARG_RS14625 | -
ACS: Acetyl Coenzyme A Synthetase | Acetate + ATP + CoA => Acetyl-CoA + AMP + Diphosphate | cytosol | 6.2.1.1 | SARG_RS13555 | -
PDHbr: pyruvate dehydrogenase (dihydrolipoamide) reversible | S-Acetyldihydrolipoamide + CoA <=> Acetyl-CoA + dihydrolipoamide | cytosol | 2.3.1.12 | SARG_RS10125 | -
PDHc: pyruvate dehydrogenase (dihydrolipoamide dehydrogenase) | dihydrolipoamide + NAD+ => H+ + lipoamide + NADH | cytosol | 1.8.1.4 | SARG_RS12580 or SARG_RS10130 or SARG_RS07915 | -
THMPPC: Thiamin diphosphate carboxylase | Acetaldehyde + Thiamine diphosphate <=> Hydroxy ethyl Thiamin diphosphate | cytosol | - | SARG_RS06040 | -
ALDD8x: aldehyde dehydrogenase D glyceraldehyde NAD | D-Glyceraldehyde + H2O + NAD+ => D-glycerate + 2 H+ + NADH | cytosol | - | SARG_RS14625 or SARG_RS15545 | -
BGLA1: 6-phospho-beta-glucosidase | 6-Phospho-beta-D-glucosyl-(1,4)-D-glucose + H2O => D-Glucose 6-phosphate + D-glucose | cytosol | 3.2.1.86 | SARG_RS06395 | -
GALM1r: aldose 1-epimerase (glucose), reversible | beta D-glucose <=> D-glucose | cytosol | 5.1.3.3 | SARG_RS16605 | -
HEX1: Hexokinase (D-Glucose:ATP) | ATP + D-glucose => ADP + D-Glucose 6-phosphate + H+ | cytosol | 2.7.1.1, 2.7.1.2 | SARG_RS12715 | -
ENO: Enolase | D-Glycerate 2-phosphate <=> H2O + Phosphoenolpyruvate | cytosol | 4.2.1.11 | 585149.6.915_3.peg | -
PYK: Pyruvate Kinase | ADP + H+ + Phosphoenolpyruvate => ATP + Pyruvate | cytosol | 2.7.1.40 | 585149.6.1865_36.peg | -
LDH_L: L-Lactate Dehydrogenase | L-lactate + NAD+ <=> H+ + NADH + Pyruvate | cytosol | 1.1.1.27 | SARG_RS04805 or SARG_RS06260 | -
FRUK: fructose-1-phosphate kinase | ATP + D-Fructose 1-phosphate => ADP + D-Fructose 1,6-bisphosphate + H+ | cytosol | 2.7.1.56 | SARG_RS08445 and SARG_RS15910 | -
HEXb: ATPD-glucose 6-phosphotransferase | ATP + beta D-glucose => ADP + beta-D-glucose 6-phosphate + H+ | cytosol | 2.7.1.1 | SARG_RS12715 | -
PFK_2: Phosphofructokinase | ATP + D-Tagatose 6-phosphate => ADP + H+ + D-Tagatose 1,6-biphosphate | cytosol | 2.7.1.11 | (SARG_RS15910 and SARG_RS08445) or SARG_RS13385 | -

Genes: SARG_RS06395, SARG_RS13555, SARG_RS11695, SARG_RS07970, SARG_RS05845, SARG_RS15545, SARG_RS14625, 585149.6.915_3.peg, 585149.6.2298_5.peg, 585149.6.83_4.peg, 585149.6.2698_9.peg, SARG_RS08445, SARG_RS15910, SARG_RS09400, SARG_RS16605, SARG_RS12715, SARG_RS04805, SARG_RS06260, SARG_RS10125, SARG_RS12580, SARG_RS10130, SARG_RS07915, 585149.6.1866_22.peg, SARG_RS13385, 585149.6.1027_27.peg, 585149.6.912_30.peg, 585149.6.2599_33.peg, 585149.6.914_34.peg, 585149.6.1865_36.peg, SARG_RS06040, 585149.6.913_45.peg